# Metabolic pathways - Klebsiella michiganensis HKOPL1 (part 7 of 11)
KEGG pathway koy01100
Organism: Klebsiella michiganensis HKOPL1 (Prokaryotes > Bacteria > Enterobacteria > Klebsiella)
Derived from the reference map by orthology, which does not show that the pathway is active here.

## Further reactions
D-Xylulose <=> D-Xylulose 5-phosphate. ATP + D-Xylulose <=> ADP + D-Xylulose 5-phosphate (R01639, EC 2.7.1.17). Catalysed by xylulokinase: J415_04135, J415_12130, J415_13255.
p-Tolualdehyde <=> Toluate. p-Tolualdehyde + NADP+ + H2O <=> Toluate + NADPH + H+ (R05289, EC 1.2.1.28). Catalysed by benzaldehyde dehydrogenase (NAD): J415_17845.
2-Methylbenzaldehyde <=> o-Toluate. 2-Methylbenzaldehyde + NADP+ + H2O <=> o-Toluate + NADPH + H+ (R05663, EC 1.2.1.28). Catalysed by benzaldehyde dehydrogenase (NAD): J415_17845.
3-Methylbenzaldehyde <=> m-Methylbenzoate. 3-Methylbenzaldehyde + NADP+ + H2O <=> m-Methylbenzoate + NADPH + H+ (R05664, EC 1.2.1.28). Catalysed by benzaldehyde dehydrogenase (NAD): J415_17845.
Coproporphyrin III <=> Fe-coproporphyrin III. Fe-coproporphyrin III + 2 H+ <=> Coproporphyrin III + Fe2+ (R11329, EC 4.99.1.9). Catalysed by protoporphyrin/coproporphyrin ferrochelatase: hemH.
L-Leucine <=> 4-Methyl-2-oxopentanoate. L-Leucine + 2-Oxoglutarate <=> 4-Methyl-2-oxopentanoate + L-Glutamate (R01090, EC 2.6.1.42). Catalysed by branched-chain amino acid aminotransferase: J415_02290, J415_21040.
D-Fructose 6-phosphate <=> D-Mannose 6-phosphate. D-Mannose 6-phosphate <=> D-Fructose 6-phosphate (R00772, EC 5.3.1.8). Catalysed by mannose-6-phosphate isomerase: J415_15685.
Oxaloacetate <=> L-Aspartate. L-Aspartate + 2-Oxoglutarate <=> Oxaloacetate + L-Glutamate (R00355, EC 2.6.1.1). Catalysed by aspartate aminotransferase: J415_21200; aspartate aminotransferase: J415_21490.
Pyruvate <=> L-Alanine. L-Alanine + 2-Oxoglutarate <=> Pyruvate + L-Glutamate (R00258, EC 2.6.1.2). Catalysed by alanine-synthesizing transaminase: J415_11220.
N-Acetyl-L-citrulline <=> L-Citrulline. N-Acetyl-L-citrulline + H2O <=> Acetate + L-Citrulline (R09107, EC 3.5.1.16). Catalysed by acetylornithine deacetylase: J415_02380, J415_18385.
Anthraniloyl-CoA <=> 2-Methylquinolin-4-ol. Anthraniloyl-CoA + 2 Malonyl-CoA <=> 2-Methylquinolin-4-ol + 3 CO2 + 3 CoA (R12049, EC 2.3.1.-). Catalysed by acyl carrier protein: J415_04780, J415_04785, J415_08810, J415_20240.
Indoleglycerol phosphate <=> Indole. Indoleglycerol phosphate <=> Indole + D-Glyceraldehyde 3-phosphate (R02340, EC 4.2.1.20). Catalysed by tryptophan synthase alpha chain: trpA; tryptophan synthase beta chain: J415_19290.
Nitrogen <=> Ammonia. 16 ATP + Nitrogen + 8 Reduced ferredoxin + 8 H+ + 16 H2O <=> 16 Orthophosphate + 16 ADP + 8 Oxidized ferredoxin + 2 Ammonia + Hydrogen (R05185, EC 1.18.6.1). Catalysed by nitrogenase molybdenum-iron protein alpha chain: J415_12675; nitrogenase iron protein NifH: J415_12680; nitrogenase molybdenum-iron protein beta chain: J415_12670.
Acetate <=> Acetyl-CoA. ATP + Acetate + CoA <=> AMP + Diphosphate + Acetyl-CoA (R00235, EC 6.2.1.1). Catalysed by acetyl-CoA synthetase: J415_01280.
CO2 <=> Formate. CO2 + Hydrogen <=> Formate (R12754, EC 1.17.98.5). Catalysed by formate dehydrogenase (hydrogenase) / hydrogen-dependent carbon dioxide reductase: J415_01260, J415_01265, J415_14320, J415_14325, J415_15105.
5,10-Methylenetetrahydrofolate <=> 5-Methyltetrahydrofolate. 5-Methyltetrahydrofolate + NAD+ <=> 5,10-Methylenetetrahydrofolate + NADH + H+ (R07168, EC 1.5.1.54). Catalysed by methylenetetrahydrofolate reductase (NADH): metF (J415_02415).
Thiamin monophosphate <=> Thiamine. Thiamin monophosphate + H2O <=> Thiamine + Orthophosphate (R02135, EC 3.1.3.1, 3.1.3.100). Catalysed by alkaline phosphatase: J415_25220; ribosome biogenesis GTPase / thiamine phosphate phosphatase: J415_00950.
5-Hydroxyisourate <=> 5-Hydroxy-2-oxo-4-ureido-2,5-dihydro-1H-imidazole-5-carboxylate. 5-Hydroxyisourate + H2O <=> 5-Hydroxy-2-oxo-4-ureido-2,5-dihydro-1H-imidazole-5-carboxylate (R06601, EC 3.5.2.17). Catalysed by 5-hydroxyisourate hydrolase: J415_14290, J415_20795.
5-Hydroxy-2-oxo-4-ureido-2,5-dihydro-1H-imidazole-5-carboxylate <=> (S)-Allantoin. 5-Hydroxy-2-oxo-4-ureido-2,5-dihydro-1H-imidazole-5-carboxylate <=> (S)-Allantoin + CO2 (R06604, EC 4.1.1.97). Catalysed by 2-oxo-4-hydroxy-4-carboxy-5-ureidoimidazoline decarboxylase: J415_20800.
(S)-Allantoin <=> Allantoate. (S)-Allantoin + H2O <=> Allantoate (R02425, EC 3.5.2.5). Catalysed by allantoinase: J415_20765.
L-Threonine <=> 2-Oxobutanoate. L-Threonine <=> 2-Oxobutanoate + Ammonia (R00996, EC 4.3.1.19). Catalysed by threonine dehydratase: J415_02280, J415_12985.
7,8-Dihydroneopterin 3'-triphosphate <=> 6-Pyruvoyltetrahydropterin. 7,8-Dihydroneopterin 3'-triphosphate <=> 6-Pyruvoyltetrahydropterin + Triphosphate (R04286, EC 4.2.3.12). Catalysed by 6-pyruvoyltetrahydropterin/6-carboxytetrahydropterin synthase: J415_08570.
N-Acetyl-D-mannosamine <=> N-Acetyl-D-mannosamine 6-phosphate. ATP + N-Acetyl-D-mannosamine <=> ADP + N-Acetyl-D-mannosamine 6-phosphate (R02705, EC 2.7.1.60). Catalysed by N-acylmannosamine kinase: J415_05885.
Ammonia <=> L-Glutamine. ATP + L-Glutamate + Ammonia <=> ADP + Orthophosphate + L-Glutamine (R00253, EC 6.3.1.2). Catalysed by glutamine synthetase: glnA (J415_02845).
L-Aspartate 4-semialdehyde <=> L-2,4-Diaminobutanoate. L-Glutamate + L-Aspartate 4-semialdehyde <=> 2-Oxoglutarate + L-2,4-Diaminobutanoate (R06977, EC 2.6.1.76). Catalysed by diaminobutyrate-2-oxoglutarate transaminase: J415_17290.
4-Maleylacetoacetate <=> 4-Fumarylacetoacetate (R03181, EC 5.2.1.2). Catalysed by maleylacetoacetate isomerase: J415_11885.
3-Oxopropanoate <=> Acetyl-CoA. 3-Oxopropanoate + CoA + NAD+ <=> Acetyl-CoA + CO2 + NADH + H+ (R00705, EC 1.2.1.18, 1.2.1.27). Catalysed by malonate-semialdehyde dehydrogenase (acetylating) / methylmalonate-semialdehyde dehydrogenase: J415_00385, J415_00605.
3-Oxopropanoate <=> Acetyl-CoA. 3-Oxopropanoate + CoA + NADP+ <=> Acetyl-CoA + CO2 + NADPH + H+ (R00706, EC 1.2.1.18). Catalysed by malonate-semialdehyde dehydrogenase (acetylating) / methylmalonate-semialdehyde dehydrogenase: J415_00385, J415_00605.
O-Phospho-L-homoserine <=> L-Threonine. O-Phospho-L-homoserine + H2O <=> L-Threonine + Orthophosphate (R01466, EC 4.2.3.1). Catalysed by threonine synthase: J415_27310.
Reduced FMN <=> FMN. Reduced FMN + NAD+ <=> FMN + NADH + H+ (R05705, EC 1.5.1.36, 1.5.1.41). Catalysed by flavin reductase (NADH): hpaC (J415_27725); NAD(P)H-flavin reductase: fre (J415_01925).
1-Dephospho-KDO2-lipid A <=> 1-PEtN-KDO2-lipid A. Phosphatidylethanolamine + 1-Dephospho-KDO2-lipid A <=> Diacylglycerol + 1-PEtN-KDO2-lipid A (R12202, EC 2.7.8.43). Catalysed by lipid A ethanolaminephosphotransferase: J415_22570.
L-Serine <=> Pyruvate. L-Serine <=> Pyruvate + Ammonia (R00220, EC 4.3.1.17, 4.3.1.19). Catalysed by L-serine dehydratase: J415_08460, J415_14000, J415_17020; threonine dehydratase: J415_02280, J415_12985.
8-Amino-7-(carboxyamino)nonanoate <=> Dethiobiotin. 8-Amino-7-(carboxyamino)nonanoate + ATP <=> Dethiobiotin + ADP + Orthophosphate (R12934, EC 6.3.3.3). Catalysed by dethiobiotin synthetase: J415_16010, bioD.
L-Glutamate + L-Cysteine <=> gamma-L-Glutamyl-L-cysteine. ATP + L-Glutamate + L-Cysteine <=> ADP + Orthophosphate + gamma-L-Glutamyl-L-cysteine (R00894, EC 6.3.2.2). Catalysed by glutamate---cysteine ligase: J415_09205; glutamate---cysteine ligase / carboxylate-amine ligase: J415_23850.
Decaprenol phosphate + UDP-N-acetyl-D-glucosamine <=> GlcNAc-pyrophosphoryldecaprenol. UDP-N-acetyl-D-glucosamine + Decaprenol phosphate <=> UMP + GlcNAc-pyrophosphoryldecaprenol (R12075, EC 2.7.8.35). Catalysed by UDP-GlcNAc:undecaprenyl-phosphate/decaprenyl-phosphate GlcNAc-1-phosphate transferase: J415_02195.
1D-myo-Inositol 3-phosphate <=> myo-Inositol. 1D-myo-Inositol 3-phosphate + H2O <=> myo-Inositol + Orthophosphate (R01187, EC 3.1.3.25). Catalysed by myo-inositol-1(or 4)-monophosphatase: J415_10100, J415_23500.
Glycerone <=> Glycerone phosphate. ATP + Glycerone <=> ADP + Glycerone phosphate (R01011, EC 2.7.1.29). Catalysed by glycerone kinase: J415_06575.
D-arabino-Hex-3-ulose 6-phosphate <=> D-Fructose 6-phosphate (R05339, EC 5.3.1.27). Catalysed by 6-phospho-3-hexuloisomerase: J415_13235.
6-Phospho-D-gluconate <=> 2-Dehydro-3-deoxy-6-phospho-D-gluconate. 6-Phospho-D-gluconate <=> 2-Dehydro-3-deoxy-6-phospho-D-gluconate + H2O (R02036, EC 4.2.1.12). Catalysed by phosphogluconate dehydratase: J415_13770.
(S)-Malate <=> Pyruvate + CO2. (S)-Malate + NADP+ <=> Pyruvate + CO2 + NADPH + H+ (R00216, EC 1.1.1.40). Catalysed by malate dehydrogenase (oxaloacetate-decarboxylating)(NADP+): J415_10600.
2-Oxo-2,3-dihydrofuran-5-acetate <=> 3-Oxoadipate. 2-Oxo-2,3-dihydrofuran-5-acetate + H2O <=> 3-Oxoadipate (R02991, EC 3.1.1.24). Catalysed by 3-oxoadipate enol-lactonase: J415_15845.
sn-Glycerol 3-phosphate <=> 1-Acyl-sn-glycerol 3-phosphate. sn-Glycerol 3-phosphate + Acyl-CoA <=> 1-Acyl-sn-glycerol 3-phosphate + CoA (R00851, EC 2.3.1.15). Catalysed by glycerol-3-phosphate O-acyltransferase: J415_01495.
1-Acyl-sn-glycerol 3-phosphate <=> Phosphatidate. Phosphatidate + CoA <=> 1-Acyl-sn-glycerol 3-phosphate + Acyl-CoA (R02241, EC 2.3.1.51). Catalysed by 1-acyl-sn-glycerol-3-phosphate acyltransferase: J415_06850.
(S)-1-Pyrroline-5-carboxylate <=> L-Proline. L-Proline + NAD+ <=> (S)-1-Pyrroline-5-carboxylate + NADH + H+ (R01248, EC 1.5.1.2). Catalysed by pyrroline-5-carboxylate reductase: J415_16535, J415_25210.
1,6-Anhydro-N-acetyl-beta-muramate <=> N-Acetylmuramic acid 6-phosphate. ATP + 1,6-Anhydro-N-acetyl-beta-muramate + H2O <=> ADP + N-Acetylmuramic acid 6-phosphate (R12755, EC 2.7.1.170). Catalysed by anhydro-N-acetylmuramic acid kinase: anmK (J415_15540).
Prephenate <=> L-Arogenate. Oxaloacetate + L-Arogenate <=> L-Aspartate + Prephenate (R01731, EC 2.6.1.57). Catalysed by aromatic-amino-acid transaminase: J415_01435.
Benzaldehyde <=> Benzoate. Benzaldehyde + NAD+ + H2O <=> Benzoate + NADH + H+ (R01419, EC 1.2.1.28). Catalysed by benzaldehyde dehydrogenase (NAD): J415_17845.
L-Ornithine <=> D-Ornithine (R00672, EC 5.1.1.10). Catalysed by amino-acid racemase: J415_07975.
L-Arogenate <=> L-Phenylalanine. L-Arogenate <=> L-Phenylalanine + H2O + CO2 (R00691, EC 4.2.1.51, 4.2.1.91). Catalysed by cyclohexadienyl dehydratase: J415_09375; chorismate mutase / prephenate dehydratase: pheA.
N-Acetyl-D-glucosamine <=> N-Acetyl-D-glucosamine 6-phosphate. ATP + N-Acetyl-D-glucosamine <=> ADP + N-Acetyl-D-glucosamine 6-phosphate (R01201, EC 2.7.1.59). Catalysed by N-acetylglucosamine kinase: J415_20115.
L-Ornithine <=> Putrescine. L-Ornithine <=> Putrescine + CO2 (R00670, EC 4.1.1.17). Catalysed by ornithine decarboxylase: J415_06990.
UDP-alpha-D-galactose <=> UDP-alpha-D-galactofuranose (R00505, EC 5.4.99.9). Catalysed by UDP-galactopyranose mutase: J415_12510.
Hexadecanoic acid <=> Palmitoyl-CoA. ATP + Hexadecanoic acid + CoA <=> AMP + Palmitoyl-CoA + Diphosphate (R01280, EC 6.2.1.3). Catalysed by long-chain-fatty-acid---CoA ligase: J415_07700, J415_14080.
Ubiquinone + NADH + H+ => Ubiquinol + NAD+. Ubiquinone + NADH + H+ + 4 H+ <=> Ubiquinol + NAD+ + 4 H+ (R11945, EC 7.1.1.2). Catalysed by NADH-quinone oxidoreductase subunit A: J415_11230; NADH-quinone oxidoreductase subunit B: J415_11235; NADH-quinone oxidoreductase subunit E: J415_11245; NADH-quinone oxidoreductase subunit F: J415_11250; NADH-quinone oxidoreductase subunit G: J415_11255; NADH-quinone oxidoreductase subunit H: J415_11260; NADH-quinone oxidoreductase subunit I: J415_11265; NADH-quinone oxidoreductase subunit J: J415_11270; NADH-quinone oxidoreductase subunit K: J415_11275; NADH-quinone oxidoreductase subunit L: J415_11280; NADH-quinone oxidoreductase subunit M: J415_11285; NADH-quinone oxidoreductase subunit N: J415_11290; NADH-quinone oxidoreductase subunit C/D: J415_11240.
D-Ribose 5-phosphate <=> 5-Phospho-alpha-D-ribose 1-diphosphate. ATP + D-Ribose 5-phosphate <=> AMP + 5-Phospho-alpha-D-ribose 1-diphosphate (R01049, EC 2.7.6.1). Catalysed by ribose-phosphate pyrophosphokinase: J415_05275, J415_14440.
2-Oxoadipate <=> Glutaryl-CoA. 2-Oxoadipate + CoA + NAD+ <=> Glutaryl-CoA + CO2 + NADH + H+ (R01933, EC 1.2.1.-). Catalysed by dihydrolipoyl dehydrogenase: J415_17150, J415_26655; 2-oxoglutarate dehydrogenase E2 component (dihydrolipoamide succinyltransferase): J415_22935.
3-Dehydroshikimate <=> 3,4-Dihydroxybenzoate. 3-Dehydroshikimate <=> 3,4-Dihydroxybenzoate + H2O (R01627, EC 4.2.1.118). Catalysed by 3-dehydroshikimate dehydratase: J415_14910.
Malonyl-[acyl-carrier protein] + Hexadecanoyl-[acp] <=> 3-Oxostearoyl-[acp]. Hexadecanoyl-[acp] + Malonyl-[acyl-carrier protein] <=> 3-Oxostearoyl-[acp] + Acyl-carrier protein + CO2 (R07762, EC 2.3.1.179, 2.3.1.41). Catalysed by 3-oxoacyl-[acyl-carrier-protein] synthase I: J415_04735, J415_11020; 3-oxoacyl-[acyl-carrier-protein] synthase II: J415_04720, J415_08800, J415_20235.
3-Oxostearoyl-[acp] <=> (3R)-3-Hydroxyoctadecanoyl-[acyl-carrier protein]. 3-Oxostearoyl-[acp] + NADPH + H+ <=> (3R)-3-Hydroxyoctadecanoyl-[acyl-carrier protein] + NADP+ (R07763, EC 1.1.1.100). Catalysed by 3-oxoacyl-[acyl-carrier protein] reductase: fabG, J415_08815, J415_16615, J415_21145.
(3R)-3-Hydroxyoctadecanoyl-[acyl-carrier protein] <=> (2E)-Octadecenoyl-[acp]. (3R)-3-Hydroxyoctadecanoyl-[acyl-carrier protein] <=> (2E)-Octadecenoyl-[acp] + H2O (R07764, EC 2.3.1.-, 4.2.1.-). Catalysed by 3-hydroxyacyl-[acyl-carrier-protein] dehydratase: fabZ.
(2E)-Octadecenoyl-[acp] <=> Octadecanoyl-[acyl-carrier protein]. (2E)-Octadecenoyl-[acp] + NADH + H+ <=> Octadecanoyl-[acyl-carrier protein] + NAD+ (R07765, EC 1.3.1.9). Catalysed by enoyl-[acyl-carrier protein] reductase I: J415_19145.
Octanoic acid <=> [Lipoyl-carrier protein E2]-N6-octanoyl-L-lysine. ATP + Octanoic acid + Lipoyl-carrier protein E2 <=> [Lipoyl-carrier protein E2]-N6-octanoyl-L-lysine + AMP + Diphosphate (R12429, EC 6.3.1.20). Catalysed by lipoate---protein ligase: lplA (J415_27410).
Retinol <=> Retinal. Retinol + NAD+ <=> Retinal + NADH + H+ (R02124, EC 1.1.1.1). Catalysed by S-(hydroxymethyl)glutathione dehydrogenase / alcohol dehydrogenase: J415_18030; alcohol dehydrogenase, propanol-preferring: J415_17530.
CoA <=> Acyl-carrier protein. CoA + Apo-[acyl-carrier protein] <=> Adenosine 3',5'-bisphosphate + Acyl-carrier protein (R01625, EC 2.7.8.7, 2.7.8.-). Catalysed by holo-[acyl-carrier protein] synthase: acpS (J415_09935); enterobactin synthetase component D / holo-[acyl-carrier protein] synthase: J415_23650; 4'-phosphopantetheinyl transferase: J415_04715.
Acyl-carrier protein <=> Pantetheine 4'-phosphate. Acyl-carrier protein + H2O <=> Pantetheine 4'-phosphate + Apo-[acyl-carrier protein] (R01623, EC 3.1.4.14). Catalysed by acyl carrier protein phosphodiesterase: J415_25070.
Pantetheine 4'-phosphate <=> Dephospho-CoA. Dephospho-CoA + H2O <=> Pantetheine 4'-phosphate + AMP (R03036, EC 3.6.1.9). Catalysed by nucleoside triphosphate diphosphatase: mazG (J415_08545).
Acetoacetyl-CoA <=> (S)-3-Hydroxybutanoyl-CoA. (S)-3-Hydroxybutanoyl-CoA + NADP+ <=> Acetoacetyl-CoA + NADPH + H+ (R01976, EC 1.1.1.157). Catalysed by 3-hydroxybutyryl-CoA dehydrogenase: J415_18175.
(S)-3-Hydroxybutanoyl-CoA <=> (R)-3-Hydroxybutanoyl-CoA (R03276, EC 5.1.2.3). Catalysed by 3-hydroxyacyl-CoA dehydrogenase / enoyl-CoA hydratase / 3-hydroxybutyryl-CoA epimerase: fadJ; 3-hydroxyacyl-CoA dehydrogenase / enoyl-CoA hydratase / 3-hydroxybutyryl-CoA epimerase / enoyl-CoA isomerase: fadB.
3-Oxopropanoate <=> beta-Alanine. beta-Alanine + 2-Oxoglutarate <=> 3-Oxopropanoate + L-Glutamate (R00908, EC 2.6.1.19, 2.6.1.55). Catalysed by 4-aminobutyrate aminotransferase: J415_04885; taurine---2-oxoglutarate transaminase: J415_23765.
Propanoyl-CoA <=> Propanoyl phosphate. Propanoyl-CoA + Orthophosphate <=> Propanoyl phosphate + CoA (R00921, EC 2.3.1.222, 2.3.1.8). Catalysed by phosphate acetyltransferase: J415_11185; phosphate propanoyltransferase: J415_08205; putative phosphotransacetylase: J415_27990.
Propanoyl-CoA <=> (S)-Methylmalonyl-CoA. (S)-Methylmalonyl-CoA <=> Propanoyl-CoA + CO2 (R00923, EC 4.1.1.-). Catalysed by methylmalonyl-CoA decarboxylase: J415_07230.
Propanoyl-CoA <=> 2-Methylacetoacetyl-CoA. Propanoyl-CoA + Acetyl-CoA <=> CoA + 2-Methylacetoacetyl-CoA (R00927, EC 2.3.1.16). Catalysed by acetyl-CoA acyltransferase: fadA, fadI.
Propanoyl-CoA <=> Succinyl-CoA. Propanoyl-CoA + Succinate <=> Succinyl-CoA + Propanoate (R11773, EC 2.8.3.27). Catalysed by propionyl-CoA:succinyl-CoA transferase: J415_07225.
2,5-Dichloro-4-oxohex-2-enedioate <=> 2,5-Dichloro-carboxymethylenebut-2-en-4-olide. 2,5-Dichloro-carboxymethylenebut-2-en-4-olide + H2O <=> 2,5-Dichloro-4-oxohex-2-enedioate (R06835, EC 3.1.1.45). Catalysed by carboxymethylenebutenolidase: J415_01985.
Fumarate <=> L-Aspartate. L-Aspartate <=> Fumarate + Ammonia (R00490, EC 4.3.1.1). Catalysed by aspartate ammonia-lyase: aspA (J415_01095).
L-Glutamate <=> L-Glutamine. L-Glutamine + H2O <=> L-Glutamate + Ammonia (R00256, EC 3.5.1.2, 6.3.5.5). Catalysed by glutaminase: J415_16345, J415_22890; carbamoyl-phosphate synthase large subunit: carB; carbamoyl-phosphate synthase small subunit: J415_27065.
2-Oxoglutaramate <=> 2-Oxoglutarate. 2-Oxoglutaramate + H2O <=> 2-Oxoglutarate + Ammonia (R00269, EC 3.5.1.3). Catalysed by omega-amidase: J415_26035.
L-Glutamate <=> D-Glutamate (R00260, EC 5.1.1.3). Catalysed by glutamate racemase: J415_02320.
2-Oxoglutarate <=> L-Glutamate. 2 L-Glutamate + NADP+ <=> L-Glutamine + 2-Oxoglutarate + NADPH + H+ (R00114, EC 1.4.1.13). Catalysed by glutamate synthase (NADPH) large chain: gltB; glutamate synthase (NADPH) small chain: gltD.
L-Glutamate <=> (S)-1-Pyrroline-5-carboxylate. (S)-1-Pyrroline-5-carboxylate + NAD+ + 2 H2O <=> L-Glutamate + NADH + H+ (R00707, EC 1.2.1.88). Catalysed by RHH-type transcriptional regulator, proline utilization regulon repressor / proline dehydrogenase / delta 1-pyrroline-5-carboxylate dehydrogenase: putA.
2-Oxoglutarate <=> L-Glutamate. L-Glutamate + NAD+ + H2O <=> 2-Oxoglutarate + Ammonia + NADH + H+ (R00243, EC 1.4.1.3). Catalysed by glutamate dehydrogenase (NAD(P)+): J415_18100.
2-Hydroxy-3-oxopropanoate <=> 2-Dehydro-3-deoxy-D-glucarate. 2-Hydroxy-3-oxopropanoate + Pyruvate <=> 2-Dehydro-3-deoxy-D-glucarate (R03277, EC 4.1.2.20). Catalysed by 2-dehydro-3-deoxyglucarate aldolase: J415_06295.
Glyoxylate <=> Glycolate. Glycolate + NADP+ <=> Glyoxylate + NADPH + H+ (R00465, EC 1.1.1.79). Catalysed by glyoxylate/hydroxypyruvate/2-ketogluconate reductase: J415_04195; glyoxylate/hydroxypyruvate reductase: J415_09440, ghrA.
(4R)-4-Hydroxy-2-oxoglutarate <=> L-erythro-4-Hydroxyglutamate. L-erythro-4-Hydroxyglutamate + 2-Oxoglutarate <=> (4R)-4-Hydroxy-2-oxoglutarate + L-Glutamate (R05052, EC 2.6.1.1). Catalysed by aspartate aminotransferase: J415_21200; aspartate aminotransferase: J415_21490.
L-erythro-4-Hydroxyglutamate <=> L-1-Pyrroline-3-hydroxy-5-carboxylate. L-1-Pyrroline-3-hydroxy-5-carboxylate + NAD+ + 2 H2O <=> L-erythro-4-Hydroxyglutamate + NADH + H+ (R04444, EC 1.2.1.88). Catalysed by RHH-type transcriptional regulator, proline utilization regulon repressor / proline dehydrogenase / delta 1-pyrroline-5-carboxylate dehydrogenase: putA.
L-erythro-4-Hydroxyglutamate <=> L-1-Pyrroline-3-hydroxy-5-carboxylate. L-1-Pyrroline-3-hydroxy-5-carboxylate + NADP+ + 2 H2O <=> L-erythro-4-Hydroxyglutamate + NADPH + H+ (R04445, EC 1.2.1.88). Catalysed by RHH-type transcriptional regulator, proline utilization regulon repressor / proline dehydrogenase / delta 1-pyrroline-5-carboxylate dehydrogenase: putA.
L-erythro-4-Hydroxyglutamate <=> L-4-Hydroxyglutamate semialdehyde. L-erythro-4-Hydroxyglutamate + NADH + H+ <=> L-4-Hydroxyglutamate semialdehyde + NAD+ + H2O (R05051, EC 1.2.1.88). Catalysed by RHH-type transcriptional regulator, proline utilization regulon repressor / proline dehydrogenase / delta 1-pyrroline-5-carboxylate dehydrogenase: putA.
Glycolaldehyde <=> Glycolate. Glycolaldehyde + NAD+ + H2O <=> Glycolate + NADH + H+ (R01333, EC 1.2.1.21). Catalysed by lactaldehyde dehydrogenase / glycolaldehyde dehydrogenase: J415_18090.
Pyridoxine <=> Pyridoxine phosphate. ATP + Pyridoxine <=> ADP + Pyridoxine phosphate (R01909, EC 2.7.1.35). Catalysed by pyridoxine kinase: pdxK (J415_10760), J415_15565.
Pyridoxine <=> Pyridoxine phosphate. Pyridoxine + Orthophosphate <=> Pyridoxine phosphate + H2O (R01911, EC 3.1.3.74). Catalysed by sugar-phosphatase / pyridoxal phosphatase: J415_02010.
Glycine <=> L-2-Amino-3-oxobutanoic acid. Acetyl-CoA + Glycine <=> CoA + L-2-Amino-3-oxobutanoic acid (R00371, EC 2.3.1.29). Catalysed by glycine C-acetyltransferase: J415_03905.
Glycine <=> L-Threonine. L-Threonine <=> Glycine + Acetaldehyde (R00751, EC 4.1.2.48). Catalysed by threonine aldolase: J415_21825.
L-Threonine <=> L-2-Amino-3-oxobutanoic acid. L-Threonine + NAD+ <=> L-2-Amino-3-oxobutanoic acid + NADH + H+ (R01465, EC 1.1.1.103). Catalysed by threonine 3-dehydrogenase: tdh (J415_03910).
Ammonia <=> Hydroxylamine. Ammonia + NAD+ + H2O <=> Hydroxylamine + NADH + H+ (R00143, EC 1.7.99.1). Catalysed by hydroxylamine reductase: J415_21805.
Ammonia <=> Carbamoyl phosphate. ATP + Ammonia + HCO3- <=> ADP + Carbamoyl phosphate + H2O (R00150, EC 2.7.2.2). Catalysed by carbamate kinase: J415_14370.
Carbamoyl phosphate + Oxamate <=> Oxalureate. Carbamoyl phosphate + Oxamate <=> Orthophosphate + Oxalureate (R02937, EC 2.1.3.5). Catalysed by oxamate carbamoyltransferase: J415_20755.
L-Aspartate <=> D-Aspartate (R00491, EC 5.1.1.13). Catalysed by aspartate racemase: J415_18875.
Pyruvate <=> (S)-Lactate. (S)-Lactate + 2 Ferricytochrome c <=> Pyruvate + 2 Ferrocytochrome c + 2 H+ (R00196, EC 1.1.2.3). Catalysed by L-lactate dehydrogenase (cytochrome): lldD (J415_03965).
Acetate <=> Acetyl adenylate. ATP + Acetate <=> Diphosphate + Acetyl adenylate (R00316, EC 6.2.1.1). Catalysed by acetyl-CoA synthetase: J415_01280.
Acetyl adenylate <=> Acetyl-CoA. Acetyl adenylate + CoA <=> AMP + Acetyl-CoA (R00236, EC 6.2.1.1). Catalysed by acetyl-CoA synthetase: J415_01280.
Acetaldehyde <=> Acetate. Acetaldehyde + NADP+ + H2O <=> Acetate + NADPH + H+ (R00711, EC 1.2.1.-). Catalysed by aldehyde dehydrogenase: J415_09335.
Acetaldehyde <=> Phosphonoacetaldehyde. Phosphonoacetaldehyde + H2O <=> Acetaldehyde + Orthophosphate (R00747, EC 3.11.1.1). Catalysed by phosphonoacetaldehyde hydrolase: J415_03365.
Methylphosphonate <=> alpha-D-Ribose 1-methylphosphonate 5-triphosphate. ATP + Methylphosphonate <=> alpha-D-Ribose 1-methylphosphonate 5-triphosphate + Adenine (R10185, EC 2.7.8.37). Catalysed by alpha-D-ribose 1-methylphosphonate 5-triphosphate synthase subunit PhnL: J415_01200; alpha-D-ribose 1-methylphosphonate 5-triphosphate synthase subunit PhnI: J415_01185; alpha-D-ribose 1-methylphosphonate 5-triphosphate synthase subunit PhnH: phnH (J415_01180); alpha-D-ribose 1-methylphosphonate 5-triphosphate synthase subunit PhnG: J415_01175.
alpha-D-Ribose 1-methylphosphonate 5-triphosphate <=> alpha-D-Ribose 1-methylphosphonate 5-phosphate. alpha-D-Ribose 1-methylphosphonate 5-triphosphate + H2O <=> alpha-D-Ribose 1-methylphosphonate 5-phosphate + Diphosphate (R10186, EC 3.6.1.63). Catalysed by alpha-D-ribose 1-methylphosphonate 5-triphosphate diphosphatase: J415_01205.
alpha-D-Ribose 1-methylphosphonate 5-phosphate <=> alpha-D-Ribose 1,2-cyclic phosphate 5-phosphate. alpha-D-Ribose 1-methylphosphonate 5-phosphate + S-Adenosyl-L-methionine + Reduced acceptor <=> alpha-D-Ribose 1,2-cyclic phosphate 5-phosphate + Methane + L-Methionine + 5'-Deoxyadenosine + Acceptor (R10204, EC 4.7.1.1). Catalysed by alpha-D-ribose 1-methylphosphonate 5-phosphate C-P lyase: J415_01190.
alpha-D-Ribose 1,2-cyclic phosphate 5-phosphate <=> D-Ribose 1,5-bisphosphate. alpha-D-Ribose 1,2-cyclic phosphate 5-phosphate + H2O <=> D-Ribose 1,5-bisphosphate (R10205, EC 3.1.4.55). Catalysed by phosphoribosyl 1,2-cyclic phosphate phosphodiesterase: phnP (J415_01215).
D-Ribose 1,5-bisphosphate <=> 5-Phospho-alpha-D-ribose 1-diphosphate. D-Ribose 1,5-bisphosphate + ATP <=> 5-Phospho-alpha-D-ribose 1-diphosphate + ADP (R06836, EC 2.7.4.23). Catalysed by ribose 1,5-bisphosphokinase: J415_01210.
(S)-Lactate <=> Lactoyl-CoA. Lactoyl-CoA + Propanoate <=> (S)-Lactate + Propanoyl-CoA (R01449, EC 2.8.3.1). Catalysed by propionate CoA-transferase: J415_07695.
Methylglyoxal <=> Pyruvate. Methylglyoxal + NAD+ + H2O <=> Pyruvate + NADH + H+ (R00203, EC 1.2.1.22). Catalysed by lactaldehyde dehydrogenase / glycolaldehyde dehydrogenase: J415_18090.
Acetyl phosphate <=> Acetate. Acetyl phosphate + H2O <=> Acetate + Orthophosphate (R00317, EC 3.6.1.7). Catalysed by acylphosphatase: J415_21275.
Pyruvate <=> Acetyl-CoA. Acetyl-CoA + Formate <=> CoA + Pyruvate (R00212, EC 2.3.1.54). Catalysed by formate C-acetyltransferase: J415_21625.
Pyruvate <=> (S)-Lactate. (S)-Lactate + NAD+ <=> Pyruvate + NADH + H+ (R00703, EC 1.1.1.27). Catalysed by L-lactate dehydrogenase: J415_16325.
Pyruvate <=> (R)-Lactate. (R)-Lactate + NAD+ <=> Pyruvate + NADH + H+ (R00704, EC 1.1.1.28). Catalysed by D-lactate dehydrogenase (quinone): J415_11950; D-lactate dehydrogenase: J415_18465.
Pyruvate <=> L-Cysteine. L-Cysteine + H2O <=> Hydrogen sulfide + Pyruvate + Ammonia (R00782, EC 4.4.1.1, 4.4.1.13, 4.4.1.28). Catalysed by cystathionine gamma-lyase: J415_06965; cysteine-S-conjugate beta-lyase: J415_06890; cysteine-S-conjugate beta-lyase: J415_13185, J415_15665; L-cysteine desulfidase: J415_24785.
L-Cystine <=> Thiocysteine. L-Cystine + H2O <=> Pyruvate + Ammonia + Thiocysteine (R02408, EC 4.4.1.1, 4.4.1.13). Catalysed by cystathionine gamma-lyase: J415_06965; cysteine-S-conjugate beta-lyase: J415_06890; cysteine-S-conjugate beta-lyase: J415_13185, J415_15665.
L-Cysteate <=> 3-Sulfopyruvate. L-Cysteate + 2-Oxoglutarate <=> 3-Sulfopyruvate + L-Glutamate (R02433, EC 2.6.1.1). Catalysed by aspartate aminotransferase: J415_21200; aspartate aminotransferase: J415_21490.
L-Cysteate <=> Pyruvate. L-Cysteate + H2O <=> Pyruvate + HSO3- + Ammonia (R07634, EC 4.4.1.25). Catalysed by L-cysteate sulfo-lyase: J415_18880.
D-Alanine <=> D-Alanyl-D-alanine. ATP + 2 D-Alanine <=> ADP + Orthophosphate + D-Alanyl-D-alanine (R01150, EC 6.3.2.4). Catalysed by D-alanine-D-alanine ligase: ddl (J415_25255), ddl (J415_26780).
Pyruvate <=> Mercaptopyruvate. Mercaptopyruvate + Thioredoxin <=> Hydrogen sulfide + Pyruvate + Thioredoxin disulfide (R03105, EC 2.8.1.2). Catalysed by thiosulfate/3-mercaptopyruvate sulfurtransferase: sseA (J415_10160).
L-Cysteine <=> D-Cysteine (R00903, EC 5.1.1.10). Catalysed by amino-acid racemase: J415_07975.
D-Cysteine <=> Pyruvate. D-Cysteine + H2O <=> Hydrogen sulfide + Ammonia + Pyruvate (R01874, EC 4.4.1.15). Catalysed by D-cysteine desulfhydrase: J415_13495.
Pyruvate <=> Acetate. Pyruvate + Ubiquinone + H2O <=> Acetate + Ubiquinol + CO2 (R03145, EC 1.2.5.1). Catalysed by pyruvate dehydrogenase (quinone): J415_21820.
3-Sulfinylpyruvate <=> 3-Sulfino-L-alanine. 3-Sulfino-L-alanine + 2-Oxoglutarate <=> 3-Sulfinylpyruvate + L-Glutamate (R02619, EC 2.6.1.1). Catalysed by aspartate aminotransferase: J415_21200; aspartate aminotransferase: J415_21490.
L-Cysteine + [Enzyme]-cysteine <=> [Enzyme]-S-sulfanylcysteine. [Enzyme]-cysteine + L-Cysteine <=> [Enzyme]-S-sulfanylcysteine + L-Alanine (R07460, EC 2.8.1.7). Catalysed by cysteine desulfurase: J415_10115, J415_12635.
Taurine <=> Sulfoacetaldehyde. Taurine + 2-Oxoglutarate <=> Sulfoacetaldehyde + L-Glutamate (R01684, EC 2.6.1.55). Catalysed by taurine---2-oxoglutarate transaminase: J415_23765.
